mutant_rpe (IdunBurgos/SteadierCom-Case-Studies): Exchange and demand reactions
Organism: an organism or community that the file does not name
4 reactions.

Boundary reactions, cytosol, both ways: 5,6,7,8-Tetrahydrofolate; Nicotinamide adenine dinucleotide.
Boundary reactions, cytosol, leaves the system: (R)-Pantothenate; Biotin.